One subsystem of 665949.0 (lanl/friendlyNets), a genome-scale metabolic model of Tannerella sp. 6_1_58FAA_CT1: 4 reactions and 3 genes.
The model file names no subsystems; reactions are grouped by the subsystem or pathway that their identifiers have in BiGG, VMH, KEGG or MetaCyc, so a group may be only a fragment of its pathway.

- Formaldehyde + GSH ⇌ S-(Hydroxymethyl)glutathione in the cytosol. S-(hydroxymethyl)glutathione synthase (EC 4.4.1.22), no gene assigned.
- D-fructose-6-phosphate + ATP → D-fructose-1,6-bisphosphate + ADP + H+ in the cytosol. ATP:D-fructose-6-phosphate 1-phosphotransferase (EC 2.7.1.11), encoded by EHL82945.1.
- H2O + D-fructose-1,6-bisphosphate → Phosphate + D-fructose-6-phosphate in the cytosol. D-Fructose-1,6-bisphosphate 1-phosphohydrolase (EC 3.1.3.11), encoded by EHL82855.1.
- D-fructose-1,6-bisphosphate ⇌ Glycerone-phosphate + Glyceraldehyde3-phosphate in the cytosol. D-fructose-1,6-bisphosphate D-glyceraldehyde-3-phosphate-lyase (glycerone-phosphate-forming) (EC 4.1.2.13), encoded by EHL81982.1.

Subsystem: Methane metabolism